Cyanoamino acid metabolism in Capnocytophaga sputigena
Subsystem of 1019.50 (emmamglass/Bacterial_Pathogens_GENRE_Database), a genome-scale metabolic model of Capnocytophaga sputigena. It holds 3 reactions and 6 genes.
The model file names no subsystems; reactions are grouped by the subsystem or pathway that their identifiers have in BiGG, VMH, KEGG or MetaCyc, so a group may be only a fragment of its pathway.
Gene identifiers with a prefix, such as cspu:CGC55_08860, appear to be sequence matches in KEGG and can belong to other species.

1. (R)-Prunasin beta-D-glucohydrolase (rxn15343_c), EC 3.2.1.118
   H2O + (R)-Prunasin ⇌ Mandelonitrile + ALPHA-D-GLUCOSE  (cytosol)
   Genes: cspu:CGC55_08860 or cspu:CGC55_12170 or bis:DXK01_002960 or salh:HMF8227_00894

2. amygdalin beta-glucosidase (rxn15387_c), EC 3.2.1.117
   (R)-Prunasin + ALPHA-D-GLUCOSE ⇌ (R)-Amygdalin + H2O  (cytosol)
   Genes: cspu:CGC55_08860 or cspu:CGC55_12170 or bis:DXK01_002960 or salh:HMF8227_00894

3. (5-Glutamyl)-peptide:amino-acid 5-glutamyltransferase (rxn02791_c), EC 2.3.2.2
   L-3-Cyanoalanine + L-Glutamate ⇌ gamma-Glutamyl-beta-cyanoalanine + H2O  (cytosol)
   Genes: cspu:CGC55_12865 or roo:G5S37_31785

Genes: cspu:CGC55_08860, cspu:CGC55_12170, bis:DXK01_002960, salh:HMF8227_00894, cspu:CGC55_12865, roo:G5S37_31785